# Cardiolipin Biosynthesis CL(18:0/22:6(4Z,7Z,10Z,13Z,16Z,19Z)/22:5(7Z,10Z,13Z,16Z,19Z)/18:4(6Z,9Z,12Z,15Z)) (SMP0213780)

Organism: Homo sapiens
Category: Metabolite Pathway / Metabolic

## Reactions among these elements
1. Dihydroxyacetone phosphate + NADH => Glycerol 3-phosphate + NAD; catalysed by Glycerol-3-phosphate dehydrogenase [NAD(+)], cytoplasmic (GPD1)
2. LysoPA(18:0/0:0) + Docosahexaenoyl-CoA => PA(18:0/22:6(4Z,7Z,10Z,13Z,16Z,19Z)) + Coenzyme A; catalysed by 1-Acyl-sn-glycerol-3-phosphate acyltransferase epsilon (AGPAT5)
3. Cytidine triphosphate + PA(18:0/22:6(4Z,7Z,10Z,13Z,16Z,19Z)) => Pyrophosphate + CDP-DG(18:0/22:6(4Z,7Z,10Z,13Z,16Z,19Z)); catalysed by Phosphatidate cytidylyltransferase 2 (CDS2)
4. CDP-DG(18:0/22:6(4Z,7Z,10Z,13Z,16Z,19Z)) + Glycerol 3-phosphate => PGP(18:0/22:6(4Z,7Z,10Z,13Z,16Z,19Z)) + Cytidine monophosphate; catalysed by CDP-diacylglycerol--glycerol-3-phosphate 3-phosphatidyltransferase, mitochondrial (PGS1)

## Proteins
Glycerol-3-phosphate dehydrogenase [NAD(+)], cytoplasmic (GPD1, P21695); 1-Acyl-sn-glycerol-3-phosphate acyltransferase epsilon (AGPAT5, Q9NUQ2); Phosphatidate cytidylyltransferase 2 (CDS2, O95674); CDP-diacylglycerol--glycerol-3-phosphate 3-phosphatidyltransferase, mitochondrial (PGS1, Q32NB8); Phosphatidylglycerophosphatase and protein-tyrosine phosphatase 1 (PTPMT1, Q8WUK0); Cardiolipin synthase (CRLS1, Q9UJA2); Glycerol-3-phosphate acyltransferase

## Genes in the diagram
GPAM

## Metabolites
CDP-DG(18:0/22:6(4Z,7Z,10Z,13Z,16Z,19Z)); Coenzyme A; Cytidine monophosphate; Cytidine triphosphate; Dihydroxyacetone phosphate; Docosahexaenoyl-CoA; Glycerol 3-phosphate; Heptadecanoyl-CoA; Hydrogen Ion; LysoPA(18:0/0:0); NAD; NADH; PA(18:0/22:6(4Z,7Z,10Z,13Z,16Z,19Z)); PG(16:0/16:0); PGP(18:0/22:6(4Z,7Z,10Z,13Z,16Z,19Z)); Phosphate; Pyrophosphate; Water

## Description
Cardiolipin (CL) is an important component of the inner mitochondrial membrane where it constitutes about 20% of the total lipid composition. It is essential for the optimal function of numerous enzymes that are involved in mitochondrial energy metabolism (Wikipedia). Cardiolipin biosynthesis occurs mainly in the mitochondria, but there also exists an alternative synthesis route for CDP-diacylglycerol that takes place in the endoplasmic reticulum. This second route may supplement this pathway. All membrane-localized enzymes are coloured dark green in the image. First, dihydroxyacetone phosphate (or glycerone phosphate) from glycolysis is used by the cytosolic enzyme glycerol-3-phosphate dehydrogenase [NAD(+)] to synthesize sn-glycerol 3-phosphate. Second, the mitochondrial outer membrane enzyme glycerol-3-phosphate acyltransferase esterifies an acyl-group to the sn-1 position of sn-glycerol 3-phosphate to form 1-acyl-sn-glycerol 3-phosphate (lysophosphatidic acid or LPA). Third, the enzyme 1-acyl-sn-glycerol-3-phosphate acyltransferase converts LPA into phosphatidic acid (PA or 1,2-diacyl-sn-glycerol 3-phosphate) by esterifying an acyl-group to the sn-2 position of the glycerol backbone. PA is then transferred to the inner mitochondrial membrane to continue cardiolipin synthesis. Fourth, magnesium-dependent phosphatidate cytidylyltransferase catalyzes the conversion of PA into CDP-diacylglycerol. Fifth, CDP-diacylglycerol--glycerol-3-phosphate 3-phosphatidyltransferase synthesizes phosphatidylglycerophosphate (PGP). Sixth, phosphatidylglycerophosphatase and protein-tyrosine phosphatase dephosphorylates PGP to form phosphatidylglycerol (PG). Last, cardiolipin synthase catalyzes the synthesis of cardiolipin by transferring a phosphatidyl group from a second CDP-diacylglycerol to PG. It requires a divalent metal cation cofactor.

## References
PMID 16678169, PMID 21173190, PMID 22409430, PMID 18238778, PMID 24549054, PMID 7772607, PMID 14702039, PMID 17974005